One subsystem of 901.0 (lanl/friendlyNets), a genome-scale metabolic model of Desulfovibrio piger: 3 reactions and 3 genes.
The model file names no subsystems; reactions are grouped by the subsystem or pathway that their identifiers have in BiGG, VMH, KEGG or MetaCyc, so a group may be only a fragment of its pathway.

1. UTP:alpha-D-glucose-1-phosphate uridylyltransferase, EC 2.7.7.9
   UTP + Glucose-1-phosphate -> PPi + UDP-glucose  (cytosol)
   Genes: SFV74441.1

2. UDP-glucose:NAD+ 6-oxidoreductase, EC 1.1.1.22
   H2O + 2 NAD + UDP-glucose <-> UDPglucuronate + 2 NADH + 3 H+  (cytosol)
   Genes: SFV72548.1

3. D-altronate hydro-lyase (2-dehydro-3-deoxy-D-gluconate-forming), EC 4.2.1.7
   D-Altronate -> 2-keto-3-deoxygluconate + H2O  (cytosol)
   Genes: SFV74271.1

Genes: SFV72548.1, SFV74441.1, SFV74271.1

Subsystem: Pentose and glucuronate interconversions